2-Oxocarboxylic acid metabolism - Peterkaempfera podocarpi
KEGG pathway ppod01210
Organism: Peterkaempfera podocarpi (Prokaryotes > Bacteria > Actinomycetota > Peterkaempfera)
Genes are placed on KEGG's reference pathway by orthology. The organism may not use every step.
Only part of this genome's gene assignments is listed here.
Class: Pathway map

## Valine/isoleucine biosynthesis, pyruvate => valine / 2-oxobutanoate => isoleucine (module M00019, complete in this genome)
1) Pyruvate => (S)-2-Acetolactate. (S)-2-Acetolactate + CO2 <=> 2 Pyruvate (R00226, EC 2.2.1.6). Catalysed by acetolactate synthase I/II/III large subunit: AB0761_13815; acetolactate synthase I/III small subunit: ilvN (AB0761_13810).
2) (S)-2-Acetolactate <=> 3-Hydroxy-3-methyl-2-oxobutanoic acid (R05071, EC 1.1.1.86). Catalysed by ketol-acid reductoisomerase: ilvC (AB0761_13805).
3) 3-Hydroxy-3-methyl-2-oxobutanoic acid => (R)-2,3-Dihydroxy-3-methylbutanoate. (R)-2,3-Dihydroxy-3-methylbutanoate + NADP+ <=> 3-Hydroxy-3-methyl-2-oxobutanoic acid + NADPH + H+ (R04440, EC 1.1.1.86). Catalysed by ketol-acid reductoisomerase: ilvC.
- Alternative to steps 2-3: (S)-2-Acetolactate => (R)-2,3-Dihydroxy-3-methylbutanoate. (R)-2,3-Dihydroxy-3-methylbutanoate + NADP+ <=> (S)-2-Acetolactate + NADPH + H+ (R04439, EC 1.1.1.86). Catalysed by ketol-acid reductoisomerase: ilvC.
4) (R)-2,3-Dihydroxy-3-methylbutanoate => 3-Methyl-2-oxobutanoic acid. (R)-2,3-Dihydroxy-3-methylbutanoate <=> 3-Methyl-2-oxobutanoic acid + H2O (R04441, EC 4.2.1.9). Catalysed by dihydroxy-acid dehydratase: ilvD (AB0761_17360).
5) 3-Methyl-2-oxobutanoic acid <=> L-Valine. L-Valine + 2-Oxoglutarate <=> 3-Methyl-2-oxobutanoic acid + L-Glutamate (R01214, EC 2.6.1.42). Catalysed by branched-chain amino acid aminotransferase: AB0761_13780.
6) New starting compound: 2-Oxobutanoate => (S)-2-Aceto-2-hydroxybutanoate. Pyruvate + 2-Oxobutanoate <=> (S)-2-Aceto-2-hydroxybutanoate + CO2 (R08648, EC 2.2.1.6). Catalysed by acetolactate synthase I/II/III large subunit: AB0761_13815; acetolactate synthase I/III small subunit: ilvN.
7) (S)-2-Aceto-2-hydroxybutanoate <=> (R)-3-Hydroxy-3-methyl-2-oxopentanoate (R05069, EC 1.1.1.86). Catalysed by ketol-acid reductoisomerase: ilvC.
8) (R)-3-Hydroxy-3-methyl-2-oxopentanoate => (R)-2,3-Dihydroxy-3-methylpentanoate. (R)-2,3-Dihydroxy-3-methylpentanoate + NADP+ <=> (R)-3-Hydroxy-3-methyl-2-oxopentanoate + NADPH + H+ (R05068, EC 1.1.1.86). Catalysed by ketol-acid reductoisomerase: ilvC.
9) (R)-2,3-Dihydroxy-3-methylpentanoate => (S)-3-Methyl-2-oxopentanoic acid. (R)-2,3-Dihydroxy-3-methylpentanoate <=> (S)-3-Methyl-2-oxopentanoic acid + H2O (R05070, EC 4.2.1.9). Catalysed by dihydroxy-acid dehydratase: ilvD.
10) (S)-3-Methyl-2-oxopentanoic acid <=> L-Isoleucine. L-Isoleucine + 2-Oxoglutarate <=> (S)-3-Methyl-2-oxopentanoic acid + L-Glutamate (R02199, EC 2.6.1.42). Catalysed by branched-chain amino acid aminotransferase: AB0761_13780.

## Citrate cycle, first carbon oxidation, oxaloacetate => 2-oxoglutarate (module M00010, complete in this genome)
1) Oxaloacetate + Acetyl-CoA => Citrate. Citrate + CoA <=> Acetyl-CoA + H2O + Oxaloacetate (R00351, EC 2.3.3.1). Catalysed by citrate synthase: AB0761_21445.
2) Citrate => Isocitrate. Citrate <=> cis-Aconitate + H2O (R01325, EC 4.2.1.3). Catalysed by aconitate hydratase A / 2-methylisocitrate dehydratase: acnA (AB0761_12075). Then: Isocitrate <=> cis-Aconitate + H2O (R01900, EC 4.2.1.3). Catalysed by aconitate hydratase A / 2-methylisocitrate dehydratase: acnA. Alternatively: Citrate <=> Isocitrate (R01324, EC 4.2.1.3). Catalysed by aconitate hydratase A / 2-methylisocitrate dehydratase: acnA.
3) Isocitrate => 2-Oxoglutarate. Reaction R01899 then R00268 or R00267 or R00709.

## Leucine biosynthesis, 2-oxoisovalerate => 2-oxoisocaproate (module M00432, complete in this genome)
1) 3-Methyl-2-oxobutanoic acid + Acetyl-CoA => alpha-Isopropylmalate. alpha-Isopropylmalate + CoA <=> Acetyl-CoA + 3-Methyl-2-oxobutanoic acid + H2O (R01213, EC 2.3.3.13). Catalysed by 2-isopropylmalate synthase: cimA (AB0761_13775), cimA (AB0761_17840).
2) alpha-Isopropylmalate => (2R,3S)-3-Isopropylmalate. alpha-Isopropylmalate <=> 2-Isopropylmaleate + H2O (R03968, EC 4.2.1.33). Catalysed by 3-isopropylmalate/(R)-2-methylmalate dehydratase large subunit: leuC (AB0761_13680); 3-isopropylmalate/(R)-2-methylmalate dehydratase small subunit: leuD (AB0761_13675). Then: (2R,3S)-3-Isopropylmalate <=> 2-Isopropylmaleate + H2O (R04001, EC 4.2.1.33). Catalysed by 3-isopropylmalate/(R)-2-methylmalate dehydratase large subunit: leuC; 3-isopropylmalate/(R)-2-methylmalate dehydratase small subunit: leuD.
3) (2R,3S)-3-Isopropylmalate => 4-Methyl-2-oxopentanoate. Reaction R04426 then R01652.

## Further reactions
- N-Acetyl-L-glutamate => N-Acetyl-L-glutamate 5-phosphate. ATP + N-Acetyl-L-glutamate <=> ADP + N-Acetyl-L-glutamate 5-phosphate (R02649, EC 2.7.2.8). Catalysed by acetylglutamate kinase: argB (AB0761_08245).
- N-Acetyl-L-glutamate 5-phosphate => N-Acetyl-L-glutamate 5-semialdehyde. N-Acetyl-L-glutamate 5-semialdehyde + Orthophosphate + NADP+ <=> N-Acetyl-L-glutamate 5-phosphate + NADPH + H+ (R03443, EC 1.2.1.38). Catalysed by N-acetyl-gamma-glutamyl-phosphate reductase: argC (AB0761_08255).
- (R)-2-Methylmalate => 2-Methylmaleate. (R)-2-Methylmalate <=> 2-Methylmaleate + H2O (R03896, EC 4.2.1.35). Catalysed by 3-isopropylmalate/(R)-2-methylmalate dehydratase large subunit: leuC; 3-isopropylmalate/(R)-2-methylmalate dehydratase small subunit: leuD.
- 2-Methylmaleate => D-erythro-3-Methylmalate. 2-Methylmaleate + H2O <=> D-erythro-3-Methylmalate (R03898, EC 4.2.1.35). Catalysed by 3-isopropylmalate/(R)-2-methylmalate dehydratase large subunit: leuC; 3-isopropylmalate/(R)-2-methylmalate dehydratase small subunit: leuD.
- 2-Oxoglutarate => Succinyl-CoA. 2-Oxoglutarate + CoA + NAD+ <=> Succinyl-CoA + CO2 + NADH + H+ (R08549, EC 1.2.1.105). Catalysed by dihydrolipoyl dehydrogenase: lpdA (AB0761_16585), lpdA (AB0761_28390); multifunctional 2-oxoglutarate metabolism enzyme: AB0761_14605.
- 2-Oxoadipate => Glutaryl-CoA. 2-Oxoadipate + CoA + NAD+ <=> Glutaryl-CoA + CO2 + NADH + H+ (R01933, EC 1.2.1.-). Catalysed by dihydrolipoyl dehydrogenase: lpdA.
- Pyruvate => Acetyl-CoA. Pyruvate + CoA + NAD+ <=> Acetyl-CoA + CO2 + NADH + H+ (R00209, EC 1.2.1.104). Catalysed by pyruvate dehydrogenase E1 component: aceE (AB0761_09860), aceE (AB0761_26150); dihydrolipoyl dehydrogenase: lpdA; pyruvate dehydrogenase E2 component (dihydrolipoyllysine-residue acetyltransferase): sucB (AB0761_28385).
- 3-Methyl-2-oxobutanoic acid => 2-Methylpropanoyl-CoA. 3-Methyl-2-oxobutanoic acid + CoA + NAD+ <=> 2-Methylpropanoyl-CoA + CO2 + NADH + H+ (R01210, EC 1.2.1.25). Catalysed by 2-oxoisovalerate dehydrogenase E1 component subunit alpha: pdhA (AB0761_19250), pdhA (AB0761_19795), pdhA (AB0761_34255); 2-oxoisovalerate dehydrogenase E1 component subunit beta: AB0761_19245, AB0761_19800, AB0761_34250; dihydrolipoyl dehydrogenase: lpdA.
- 2-Oxobutanoate <=> (S)-2-Aminobutanoate. (S)-2-Aminobutanoate + 2-Oxoglutarate <=> 2-Oxobutanoate + L-Glutamate (R10991, EC 2.6.1.42). Catalysed by branched-chain amino acid aminotransferase: AB0761_13780.
- (S)-3-Methyl-2-oxopentanoic acid => (S)-2-Methylbutanoyl-CoA. (S)-3-Methyl-2-oxopentanoic acid + CoA + NAD+ <=> (S)-2-Methylbutanoyl-CoA + CO2 + NADH + H+ (R03171, EC 1.2.1.25). Catalysed by 2-oxoisovalerate dehydrogenase E1 component subunit alpha: pdhA; 2-oxoisovalerate dehydrogenase E1 component subunit beta: AB0761_19245, AB0761_19800, AB0761_34250; dihydrolipoyl dehydrogenase: lpdA.
- alpha-Isopropylmalate => (2R,3S)-3-Isopropylmalate. (2R,3S)-3-Isopropylmalate <=> alpha-Isopropylmalate (R10170, EC 4.2.1.33). Catalysed by 3-isopropylmalate/(R)-2-methylmalate dehydratase large subunit: leuC; 3-isopropylmalate/(R)-2-methylmalate dehydratase small subunit: leuD.
- 4-Methyl-2-oxopentanoate <=> L-Leucine. L-Leucine + 2-Oxoglutarate <=> 4-Methyl-2-oxopentanoate + L-Glutamate (R01090, EC 2.6.1.42). Catalysed by branched-chain amino acid aminotransferase: AB0761_13780.
- 4-Methyl-2-oxopentanoate => 3-Methylbutanoyl-CoA. 4-Methyl-2-oxopentanoate + CoA + NAD+ <=> 3-Methylbutanoyl-CoA + CO2 + NADH + H+ (R01651, EC 1.2.1.25). Catalysed by 2-oxoisovalerate dehydrogenase E1 component subunit alpha: pdhA; 2-oxoisovalerate dehydrogenase E1 component subunit beta: AB0761_19245, AB0761_19800, AB0761_34250; dihydrolipoyl dehydrogenase: lpdA.
- 2-(2'-Methylthio)ethylmalic acid <=> 3-(2'-Methylthio)ethylmalic acid (R08620, EC 4.2.1.170). Catalysed by 3-isopropylmalate/(R)-2-methylmalate dehydratase large subunit: leuC.
- Links 2-Oxo-5-methylthiopentanoic acid and Homomethionine. 2-Oxo-5-methylthiopentanoic acid + L-Amino acid <=> Homomethionine + 2-Oxo acid (R08622, EC 2.6.1.-). Catalysed by branched-chain amino acid aminotransferase: AB0761_13780.
- 2-(3'-Methylthio)propylmalic acid <=> 3-(3'-Methylthio)propylmalic acid (R08624, EC 4.2.1.170). Catalysed by 3-isopropylmalate/(R)-2-methylmalate dehydratase large subunit: leuC.
- Links 2-Oxo-6-methylthiohexanoic acid and Dihomomethionine. 2-Oxo-6-methylthiohexanoic acid + L-Amino acid <=> Dihomomethionine + 2-Oxo acid (R08626, EC 2.6.1.-). Catalysed by branched-chain amino acid aminotransferase: AB0761_13780.
- 2-(4'-Methylthio)butylmalic acid <=> 3-(4'-Methylthio)butylmalic acid (R08628, EC 4.2.1.170). Catalysed by 3-isopropylmalate/(R)-2-methylmalate dehydratase large subunit: leuC.
- 2-(5'-Methylthio)pentylmalic acid <=> 3-(5'-Methylthio)pentylmalic acid (R08634, EC 4.2.1.170). Catalysed by 3-isopropylmalate/(R)-2-methylmalate dehydratase large subunit: leuC.
- 2-(6'-Methylthio)hexylmalic acid <=> 3-(6'-Methylthio)hexylmalic acid (R08641, EC 4.2.1.170). Catalysed by 3-isopropylmalate/(R)-2-methylmalate dehydratase large subunit: leuC.
- 2-(7'-Methylthio)heptylmalic acid <=> 3-(7'-Methylthio)heptylmalic acid (R08645, EC 4.2.1.170). Catalysed by 3-isopropylmalate/(R)-2-methylmalate dehydratase large subunit: leuC.

## Modules complete in this genome
- Valine/isoleucine biosynthesis, pyruvate => valine / 2-oxobutanoate => isoleucine (M00019)
- Ornithine biosynthesis, glutamate => ornithine (M00028)
- Citrate cycle, first carbon oxidation, oxaloacetate => 2-oxoglutarate (M00010)
- Citrate cycle, second carbon oxidation, 2-oxoglutarate => oxaloacetate (M00011)
- Leucine biosynthesis, 2-oxoisovalerate => 2-oxoisocaproate (M00432)
- Pyruvate oxidation, pyruvate => acetyl-CoA (M00307)
